Lactobacillus plantarum strain P14 (Tjmoutinho/Lactobacillus): Cysteine and methionine metabolism
Organism: Lactiplantibacillus plantarum
18 reactions and 18 genes.
The model file names no subsystems; reactions are grouped by the subsystem or pathway that their identifiers have in BiGG, VMH, KEGG or MetaCyc, so a group may be only a fragment of its pathway.

- Acetyl-CoA + L-Serine -> CoA + O-Acetyl-L-serine in the cytosol. acetyl-CoA:L-serine O-acetyltransferase (EC 2.3.1.30), encoded by 1590_._351_._peg_._1737.
- H2O + 5-Methylthioadenosine <-> Adenine + 5-Methylthio-D-ribose in the cytosol. Methylthioadenosine methylthioribohydrolase (EC 3.2.2.16, 3.2.2.9), encoded by 1590_._351_._peg_._789 and 1590_._351_._peg_._789.
- H2O + S-Adenosyl-homocysteine <-> Adenine + S-Ribosylhomocysteine in the cytosol. S-Adenosyl-L-homocysteine homocysteinylribohydrolase (EC 3.2.2.9), encoded by 1590_._351_._peg_._789 and 1590_._351_._peg_._789.
- H2O + L-Cysteine -> NH3 + Pyruvate + H+ + H2S in the cytosol. L-Cysteine hydrogen-sulfide-lyase (deaminating; pyruvate-forming) (EC 4.1.99.1, 4.4.1.1, 4.4.1.28), encoded by 1590_._351_._peg_._1738.
- H2S + O-Succinyl-L-homoserine -> Succinate + Homocysteine in the cytosol. O4-succinyl-L-homoserine:hydrogen sulfide S-(3-amino-3-carboxypropyl)transferase (EC 2.5.1.-, 2.5.1.48), encoded by 1590_._351_._peg_._2386.
- S-Adenosyl-L-methionine + Homocysteine -> S-Adenosyl-homocysteine + L-Methionine + H+ in the cytosol. S-Adenosyl-L-methionine:L-homocysteine S-methyltransferase (EC 2.1.1.10), encoded by 1590_._351_._peg_._1129.
- H2O + S-Adenosyl-homocysteine <-> Homocysteine + Adenosine in the cytosol. S-Adenosyl-L-homocysteine hydrolase (EC 3.3.1.1), encoded by 1590_._351_._peg_._333.
- Homocysteine + 5-Methyltetrahydropteroyltri-L-glutamate <-> L-Methionine + Tetrahydropteroyltri-L-glutamate in the cytosol. 5-Methyltetrahydropteroyltri-L-glutamate:L-homocysteine S-methyltransferase (EC 2.1.1.14), encoded by 1590_._351_._peg_._115 or 1590_._351_._peg_._507.
- H2O + ATP + L-Methionine -> Phosphate + PPi + S-Adenosyl-L-methionine + H+ in the cytosol. ATP:L-methionine S-adenosyltransferase (EC 2.5.1.6), encoded by 1590_._351_._peg_._1132.
- L-Glutamate + 4-methylthio 2-oxobutyrate <-> 2-Oxoglutarate + L-Methionine in the cytosol. 2-keto-4-methylthiobutyrate transamination (EC 2.6.1.5, 2.6.1.57), encoded by 1590_._351_._peg_._1820.
- Homocysteine + 5-Methyltetrahydrofolate -> L-Methionine + Tetrahydrofolate in the cytosol. 5-Methyltetrahydrofolate:L-homocysteine S-methyltransferase (EC 2.1.1.13), no gene assigned.
- H2S + O-Acetyl-L-homoserine -> Acetate + Homocysteine in the cytosol. O-acetyl-L-homoserine:hydrogen sulfide S-(3-amino-3-carboxypropyl)transferase (EC 2.5.1.49, 4.2.99.10), encoded by 1590_._351_._peg_._2386.
- L-Cysteine + O-Acetyl-L-homoserine <-> Acetate + H+ + Cystathionine in the cytosol. O-Acetyl-L-homoserine succinate-lyase (adding cysteine) (EC 2.5.1.48), encoded by 1590_._351_._peg_._2314.
- Acetyl-CoA + L-Homoserine -> CoA + O-Acetyl-L-homoserine in the cytosol. Acetyl-CoA:L-homoserine O-acetyltransferase (EC 2.3.1.31), encoded by 1590_._351_._peg_._3255.
- H2S2O3 + O-Acetyl-L-homoserine + trdrd -> Acetate + H+ + Sulfite + Homocysteine + trdox in the cytosol. O-acetyl-L-homoserine acetate-lyase (L-homocysteine forming), encoded by 1590_._351_._peg_._2386.
- NAD + 3-Mercaptolactate <-> NADH + H+ + Mercaptopyruvate in the cytosol. 3-Mercaptolactate:NAD+ oxidoreductase (EC 1.1.1.27), encoded by 1590_._351_._peg_._1040 or 1590_._351_._peg_._1829 or 1590_._351_._peg_._2585 or 1590_._351_._peg_._3126 or 1590_._351_._peg_._3248.
- Succinyl-CoA + L-Homoserine -> CoA + O-Succinyl-L-homoserine in the cytosol. Succinyl-CoA:L-homoserine O-succinyltransferase (EC 2.3.1.46), encoded by 1590_._351_._peg_._2385.
- H2O + O-Succinyl-L-homoserine -> NH3 + Succinate + H+ + 2-Oxobutyrate in the cytosol. O-Succinyl-L-homoserine succinate-lyase (deaminating; 2-oxobutanoate-forming) (EC 2.5.1.48, 4.3.1.-), encoded by 1590_._351_._peg_._2314.